Transport reactions in Homo sapiens (part 12 of 21)
Subsystem of blankName (saracardoso/Metabolic_Models), a genome-scale metabolic model of Homo sapiens. It holds 4034 reactions and 586 genes.

2212. MAR04973
   mannose [cytosol] <=> mannose [extracellular]
   Genes: SLC2A3 or SLC2A1 or SLC2A2
   Evidence: PMID 12750891

2213. MAR04975
   mannose [extracellular] + Na+ [extracellular] => mannose [cytosol] + Na+ [cytosol]
   Genes: SLC5A9 Closed in the default model.

2214. MAR07470
   UDP-N-acetyl-D-galactosamine [cytosol] <=> UDP-N-acetyl-D-galactosamine [lysosome]

2215. MAR07711
   AMP [cytosol] <=> AMP [lysosome]

2216. MAR07720
   CMP [cytosol] <=> CMP [lysosome]

2217. MAR07724
   dTMP [cytosol] <=> dTMP [lysosome]

2218. MAR07730
   CoA [cytosol] <=> CoA [lysosome]

2219. MAR07732
   dephospho-CoA [cytosol] <=> dephospho-CoA [lysosome]

2220. MAR07762
   H2O2 [cytosol] => H2O2 [lysosome] Closed in the default model.

2221. MAR07799
   ATP [cytosol] + 3 H+ [cytosol] + H2O [cytosol] => ADP [cytosol] + 4 H+ [lysosome] + Pi [cytosol]
   Genes: ATP6V0A1 or ATP6V1H or ATP6AP1 or ATP6V0A4 or TCIRG1 or ATP6V0B or ATP6V0D2 or ATP6V0D1 or ATP6V0A2 or ATP6V0C Closed in the default model.

2222. MAR07907
   de-Fuc form of PA6 [extracellular] => de-Fuc form of PA6 [lysosome]

2223. MAR07927
   10-formyl-THF [cytosol] <=> 10-formyl-THF [lysosome]

2224. MAR08118
   pentaglutamyl-folate(DHF) [cytosol] => pentaglutamyl-folate(DHF) [lysosome] Closed in the default model.

2225. MAR08131
   dihydrofolate [cytosol] <=> dihydrofolate [lysosome]

2226. MAR08196
   beta-GalNAc-globoside [cytosol] <=> beta-GalNAc-globoside [lysosome]

2227. MAR08200
   alpha-GalNAc-globoside [cytosol] <=> alpha-GalNAc-globoside [lysosome]

2228. MAR08203
   globoside [cytosol] <=> globoside [lysosome]

2229. MAR08208
   sulfatide galactocerebroside [cytosol] <=> sulfatide galactocerebroside [lysosome]

2230. MAR08216
   digalactosylceramide [cytosol] <=> digalactosylceramide [lysosome]

2231. MAR08370
   N-acetylgalactosamine [lysosome] => N-acetylgalactosamine [cytosol]

2232. MAR08193
   N-acetylgalactosamine [cytosol] <=> N-acetylgalactosamine [Golgi apparatus]

2233. N-Acetylgalactosamine Export
   N-acetylgalactosamine [cytosol] => N-acetylgalactosamine [extracellular]
   Evidence: PMID 25901891

2234. MAR08588
   maltose [cytosol] => maltose [lysosome] Closed in the default model.

2235. MAR08590
   maltotriose [cytosol] <=> maltotriose [lysosome]

2236. MAR08753
   methanol [cytosol] => methanol [lysosome] Closed in the default model.

2237. MAR08765
   galactose [lysosome] => galactose [cytosol]

2238. MAR04858
   galactose [cytosol] => galactose [extracellular]
   Genes: SLC2A3 or SLC2A1 or SLC2A8 or SLC2A2 or SLC2A10
   Evidence: PMID 11780753, 11882499, 12750891, 16669350, 1701966, 3399500 Closed in the default model.

2239. MAR08876
   galactose [extracellular] + Na+ [extracellular] => galactose [cytosol] + Na+ [cytosol]
   Genes: SLC5A9 Closed in the default model.

2240. D-Galactose Transport via Proton Symport, EC 2.4.1.92
   galactose [extracellular] + 2 H+ [extracellular] <=> galactose [cytosol] + 2 H+ [cytosol]
   Genes: SLC5A1
   Evidence: PMID 11024018, 11034615, 12748858, 2490366, 8063771

2241. MAR08877
   galactose [extracellular] + 2 Na+ [extracellular] => galactose [cytosol] + 2 Na+ [cytosol]
   Genes: SLC5A1

2242. Transport of D-Galactose from Extracellular Space to Cytosol of Mucosal Cells in Small Intestine
   ATP [cytosol] + galactose [extracellular] + H2O [cytosol] + 2 Na+ [extracellular] => ADP [cytosol] + galactose [cytosol] + H+ [cytosol] + 2 Na+ [cytosol] + Pi [cytosol]
   Genes: SLC5A1
   Evidence: PMID 20522896, 14642859

2243. MAR08858
   UDP [cytosol] <=> UDP [lysosome]

2244. MAR08875
   6-deoxy-L-galactose [lysosome] => 6-deoxy-L-galactose [cytosol]

2245. MAR08885
   glucose [lysosome] => glucose [cytosol]

2246. MAR05029
   glucose [cytosol] => glucose [extracellular]
   Genes: SLC2A3 or SLC2A9 or SLC2A1 or SLC2A11 or SLC2A8 or SLC5A2 or SLC2A5 or SLC2A12 or SLC2A6 or SLC2A2 or SLC2A14 or SLC2A4 or SLC2A7 or SLC2A10
   Evidence: PMID 11780753, 11780754, 11882499, 16314530, 16669350, 9770484 Closed in the default model.

2247. MAR05450
   glucose [extracellular] + Na+ [extracellular] => glucose [cytosol] + Na+ [cytosol]
   Genes: SLC5A9 or SLC5A2 or SLC5A12 or SLC5A10 or SLC5A11
   Evidence: PMID 12748858 Closed in the default model.

2248. MAR07675
   glucose [cytosol] <=> glucose [Golgi apparatus]
   Genes: SLC2A1

2249. MAR05027
   glucose [cytosol] <=> glucose [endoplasmic reticulum]
   Genes: SLC2A1
   Evidence: PMID 11780753, 11780754, 11882499, 16314530, 16669350, 9770484

2250. Glucose Transport via Membrane Vesicle, EC 3.2.1.31
   glucose [endoplasmic reticulum] => glucose [extracellular]
   Evidence: PMID 11882499 Closed in the default model.

2251. MAR08884
   glucose [extracellular] + 2 Na+ [extracellular] => glucose [cytosol] + 2 Na+ [cytosol]
   Genes: SLC5A1

2252. Transport of D-Glucose  via Proton Symport, EC 3.2.1.50
   glucose [extracellular] + 2 H+ [extracellular] <=> glucose [cytosol] + 2 H+ [cytosol]
   Genes: SLC5A1
   Evidence: PMID 11024018, 11034615, 12748858, 2490366, 8063771

2253. Transport of D-Glucose from Extracellular Space to Cytosol of Mucosal Cells in Small Intestine
   ATP [cytosol] + glucose [extracellular] + H2O [cytosol] + 2 Na+ [extracellular] => ADP [cytosol] + glucose [cytosol] + H+ [cytosol] + 2 Na+ [cytosol] + Pi [cytosol]
   Genes: SLC5A1
   Evidence: PMID 20522896, 14642859

2254. MAR08908
   H+ [cytosol] + L-iduronic acid [cytosol] <=> H+ [lysosome] + L-iduronic acid [lysosome]
   Genes: SLC17A5

2255. MAR09672
   fatty acid pool [lysosome] => fatty acid pool [cytosol]

2256. MAR08720
   fatty acid pool [cytosol] => fatty acid pool [extracellular]

2257. fatty acid pool transport (Cytosol to Peroxisome)
   fatty acid pool [cytosol] <=> fatty acid pool [peroxisome]

2258. MAR00612
   CDP-diacylglycerol-LD-PI pool [lysosome] => CDP-diacylglycerol-LD-PI pool [endoplasmic reticulum]

2259. MAR04961
   N-acetylglucosamine [lysosome] => N-acetylglucosamine [endoplasmic reticulum]
   Evidence: PMID 3988731, 6706970, 7050120 Closed in the default model.

2260. MAR05250
   PI pool [lysosome] => PI pool [endoplasmic reticulum]

2261. MAR00467
   PI pool [cytosol] <=> PI pool [endoplasmic reticulum]

2262. MAR05251
   PC-LD pool [lysosome] => PC-LD pool [endoplasmic reticulum]

2263. MAR00461
   PC-LD pool [cytosol] <=> PC-LD pool [endoplasmic reticulum]
   Genes: PCTP

2264. MAR05252
   PE-LD pool [lysosome] => PE-LD pool [endoplasmic reticulum]

2265. Transport of Lysophosphatidylethanolamine
   2 PE-LD pool [cytosol] <=> 2 PE-LD pool [endoplasmic reticulum]
   Genes: FABP1
   Evidence: PMID 9555061, 18511927, 9054409, 9082452, 19019918

2266. MAR05253
   PS-LD pool [lysosome] => PS-LD pool [endoplasmic reticulum]

2267. MAR00466
   PS-LD pool [cytosol] <=> PS-LD pool [endoplasmic reticulum]

2268. MAR05255
   2-lysolecithin pool [lysosome] => 2-lysolecithin pool [endoplasmic reticulum]

2269. MAR00462
   2-lysolecithin pool [cytosol] <=> 2-lysolecithin pool [endoplasmic reticulum]

2270. MAR09738
   (10Z)-heptadecenoic acid [lysosome] => (10Z)-heptadecenoic acid [cytosol]

2271. MAR09739
   (11Z,14Z)-eicosadienoic acid [lysosome] => (11Z,14Z)-eicosadienoic acid [cytosol]

2272. MAR09740
   (11Z,14Z,17Z)-eicosatrienoic acid [lysosome] => (11Z,14Z,17Z)-eicosatrienoic acid [cytosol]

2273. MAR09741
   (13Z)-eicosenoic acid [lysosome] => (13Z)-eicosenoic acid [cytosol]

2274. MAR09742
   (13Z)-octadecenoic acid [lysosome] => (13Z)-octadecenoic acid [cytosol]

2275. MAR09743
   (13Z,16Z)-docosadienoic acid [lysosome] => (13Z,16Z)-docosadienoic acid [cytosol]

2276. MAR09744
   (4Z,7Z,10Z,13Z,16Z)-DPA [lysosome] => (4Z,7Z,10Z,13Z,16Z)-DPA [cytosol]

2277. MAR09745
   (6Z,9Z)-octadecadienoic acid [lysosome] => (6Z,9Z)-octadecadienoic acid [cytosol]

2278. MAR09746
   (6Z,9Z,12Z,15Z,18Z)-TPA [lysosome] => (6Z,9Z,12Z,15Z,18Z)-TPA [cytosol]

2279. MAR09747
   (6Z,9Z,12Z,15Z,18Z,21Z)-THA [lysosome] => (6Z,9Z,12Z,15Z,18Z,21Z)-THA [cytosol]

2280. MAR09748
   (7Z)-octadecenoic acid [lysosome] => (7Z)-octadecenoic acid [cytosol]

2281. MAR09749
   (7Z)-tetradecenoic acid [lysosome] => (7Z)-tetradecenoic acid [cytosol]

2282. MAR09750
   (9E)-tetradecenoic acid [lysosome] => (9E)-tetradecenoic acid [cytosol]

2283. MAR09751
   (9Z,12Z,15Z,18Z)-TTA [lysosome] => (9Z,12Z,15Z,18Z)-TTA [cytosol]

2284. MAR09752
   (9Z,12Z,15Z,18Z,21Z)-TPA [lysosome] => (9Z,12Z,15Z,18Z,21Z)-TPA [cytosol]

2285. MAR09753
   10,13,16,19-docosatetraenoic acid [lysosome] => 10,13,16,19-docosatetraenoic acid [cytosol]

2286. MAR09754
   10,13,16-docosatriynoic acid [lysosome] => 10,13,16-docosatriynoic acid [cytosol]

2287. MAR09755
   12,15,18,21-tetracosatetraenoic acid [lysosome] => 12,15,18,21-tetracosatetraenoic acid [cytosol]

2288. MAR09756
   13,16,19-docosatrienoic acid [lysosome] => 13,16,19-docosatrienoic acid [cytosol]

2289. MAR09757
   7-palmitoleic acid [lysosome] => 7-palmitoleic acid [cytosol]

2290. MAR09758
   8,11-eicosadienoic acid [lysosome] => 8,11-eicosadienoic acid [cytosol]

2291. MAR09759
   9-eicosenoic acid [lysosome] => 9-eicosenoic acid [cytosol]

2292. MAR09760
   9-heptadecylenic acid [lysosome] => 9-heptadecylenic acid [cytosol]

2293. MAR09761
   adrenic acid [lysosome] => adrenic acid [cytosol]

2294. MAR09762
   arachidonate [lysosome] => arachidonate [cytosol]

2295. MAR09763
   behenic acid [lysosome] => behenic acid [cytosol]

2296. MAR09764
   cerotic acid [lysosome] => cerotic acid [cytosol]

2297. MAR09765
   cis-cetoleic acid [lysosome] => cis-cetoleic acid [cytosol]

2298. MAR09766
   cis-erucic acid [lysosome] => cis-erucic acid [cytosol]

2299. MAR09767
   cis-gondoic acid [lysosome] => cis-gondoic acid [cytosol]

2300. MAR09768
   cis-vaccenic acid [lysosome] => cis-vaccenic acid [cytosol]

2301. MAR09769
   DHA [lysosome] => DHA [cytosol]

2302. MAR09770
   dihomo-gamma-linolenate [lysosome] => dihomo-gamma-linolenate [cytosol]

2303. MAR09771
   DPA [lysosome] => DPA [cytosol]

2304. MAR09772
   eicosanoate [lysosome] => eicosanoate [cytosol]

2305. MAR09773
   elaidate [lysosome] => elaidate [cytosol]

2306. MAR09774
   EPA [lysosome] => EPA [cytosol]

2307. MAR09775
   gamma-linolenate [lysosome] => gamma-linolenate [cytosol]

2308. MAR09776
   henicosanoic acid [lysosome] => henicosanoic acid [cytosol]

2309. MAR09777
   lauric acid [lysosome] => lauric acid [cytosol]

2310. MAR09778
   lignocerate [lysosome] => lignocerate [cytosol]

2311. MAR09779
   linoleate [lysosome] => linoleate [cytosol]

2312. MAR09780
   linolenate [lysosome] => linolenate [cytosol]

2313. MAR09781
   margaric acid [lysosome] => margaric acid [cytosol]

2314. MAR09782
   mead acid [lysosome] => mead acid [cytosol]

2315. MAR09783
   myristic acid [lysosome] => myristic acid [cytosol]

2316. MAR09784
   nervonic acid [lysosome] => nervonic acid [cytosol]

2317. MAR00339
   ATP [cytosol] + H2O [cytosol] + nervonic acid [cytosol] => ADP [cytosol] + H+ [cytosol] + nervonic acid [extracellular] + Pi [cytosol]
   Genes: ABCA1 Closed in the default model.

2318. MAR00336
   nervonic acid [extracellular] => nervonic acid [cytosol]
   Genes: SLC27A6 or FABP3 or SLC27A1 or CD36 or SLC27A3 or FABP2 or FABP1 or FABP7 or FABP5 or SLC27A4 or FABP6 or FABP4 or FABP12 or FABP9 Closed in the default model.

2319. MAR08947, EC 6.2.1.-
   Na+ [extracellular] + nervonic acid [extracellular] => Na+ [cytosol] + nervonic acid [cytosol]
   Genes: SLC27A6 or SLC27A1 or SLC27A3 or SLC27A4

2320. Transport of 15-Tetracosenoate, Diffusion
   ATP [cytosol] + H2O [cytosol] + nervonic acid [extracellular] => ADP [cytosol] + H+ [cytosol] + nervonic acid [cytosol] + Pi [cytosol]
   Genes: SLC27A5 or SLC27A6 or SLC27A1 or SLC27A2 or SLC27A3 or SLC27A4
   Evidence: PMID 16868315, 17901542, 16357361, 17495600

2321. MAR09785
   nonadecylic acid [lysosome] => nonadecylic acid [cytosol]

2322. MAR00281
   ATP [cytosol] + H2O [cytosol] + nonadecylic acid [cytosol] => ADP [cytosol] + H+ [cytosol] + nonadecylic acid [extracellular] + Pi [cytosol]
   Genes: ABCA1 Closed in the default model.

2323. MAR00278
   nonadecylic acid [extracellular] => nonadecylic acid [cytosol]
   Genes: SLC27A6 or FABP3 or SLC27A1 or CD36 or SLC27A3 or FABP2 or FABP1 or FABP7 or FABP5 or SLC27A4 or FABP6 or FABP4 or FABP12 or FABP9

2324. MAR09786
   oleate [lysosome] => oleate [cytosol]

2325. MAR00265
   ATP [cytosol] + H2O [cytosol] + oleate [cytosol] => ADP [cytosol] + H+ [cytosol] + oleate [extracellular] + Pi [cytosol]
   Genes: ABCA1
   Evidence: PMID 16858612 Closed in the default model.

2326. MAR00262
   oleate [extracellular] => oleate [cytosol]
   Genes: SLC27A6 or FABP3 or SLC27A1 or CD36 or SLC27A3 or FABP2 or FABP1 or FABP7 or FABP5 or SLC27A4 or FABP6 or FABP4 or FABP12 or FABP9
   Evidence: PMID 12883891, 12856180, 11023036, 1554704, 18021224, 4553030, 793184, 8725559, 8781017, 12739169 Closed in the default model.

2327. MAR08940, EC 6.2.1.-
   Na+ [extracellular] + oleate [extracellular] => Na+ [cytosol] + oleate [cytosol]
   Genes: SLC27A6 or SLC27A1 or SLC27A3 or SLC27A4

2328. Uptake of Octadecenoate
   ATP [cytosol] + CoA [cytosol] + oleate [extracellular] => AMP [cytosol] + oleoyl-CoA [cytosol] + PPi [cytosol]
   Genes: SLC27A4
   Evidence: PMID 10518211, 20086080, 12856180, 26635907

2329. Fatty Acid Intracellular Transport
   oleoyl-CoA [cytosol] <=> oleoyl-CoA [peroxisome]

2330. Postulated Transport Reaction, EC 2.3.1.86
   oleoyl-CoA [cytosol] => oleoyl-CoA [mitochondria] Closed in the default model.

2331. MAR09787
   omega-3-arachidonic acid [lysosome] => omega-3-arachidonic acid [cytosol]

2332. MAR00359
   ATP [cytosol] + H2O [cytosol] + omega-3-arachidonic acid [cytosol] => ADP [cytosol] + H+ [cytosol] + omega-3-arachidonic acid [extracellular] + Pi [cytosol]
   Genes: ABCA1 Closed in the default model.

2333. MAR00356
   omega-3-arachidonic acid [extracellular] => omega-3-arachidonic acid [cytosol]
   Genes: SLC27A6 or FABP3 or SLC27A1 or CD36 or SLC27A3 or FABP2 or FABP1 or FABP7 or FABP5 or SLC27A4 or FABP6 or FABP4 or FABP12 or FABP9

2334. MAR09788
   palmitate [lysosome] => palmitate [cytosol]

2335. MAR09789
   palmitolate [lysosome] => palmitolate [cytosol]

2336. MAR09790
   pentadecylic acid [lysosome] => pentadecylic acid [cytosol]

2337. MAR00215
   ATP [cytosol] + H2O [cytosol] + pentadecylic acid [cytosol] => ADP [cytosol] + H+ [cytosol] + pentadecylic acid [extracellular] + Pi [cytosol]
   Genes: ABCA1 Closed in the default model.

2338. MAR00212
   pentadecylic acid [extracellular] => pentadecylic acid [cytosol]
   Genes: SLC27A6 or FABP3 or SLC27A1 or CD36 or SLC27A3 or FABP2 or FABP1 or FABP7 or FABP5 or SLC27A4 or FABP6 or FABP4 or FABP12 or FABP9

2339. MAR09791
   physeteric acid [lysosome] => physeteric acid [cytosol]

2340. MAR00211
   ATP [cytosol] + H2O [cytosol] + physeteric acid [cytosol] => ADP [cytosol] + H+ [cytosol] + physeteric acid [extracellular] + Pi [cytosol]
   Genes: ABCA1

2341. MAR00208
   physeteric acid [extracellular] => physeteric acid [cytosol]
   Genes: SLC27A6 or FABP3 or SLC27A1 or CD36 or SLC27A3 or FABP2 or FABP1 or FABP7 or FABP5 or SLC27A4 or FABP6 or FABP4 or FABP12 or FABP9 Closed in the default model.

2342. MAR09792
   stearate [lysosome] => stearate [cytosol]

2343. MAR00253
   ATP [cytosol] + H2O [cytosol] + stearate [cytosol] => ADP [cytosol] + H+ [cytosol] + Pi [cytosol] + stearate [extracellular]
   Genes: ABCA1
   Evidence: PMID 16858612 Closed in the default model.

2344. MAR00248
   stearate [extracellular] => stearate [cytosol]
   Genes: SLC27A6 or FABP3 or SLC27A1 or CD36 or SLC27A3 or FABP2 or FABP1 or FABP7 or FABP5 or SLC27A4 or FABP6 or FABP4 or FABP12 or FABP9
   Evidence: PMID 12883891, 12856180, 11023036, 1554704, 18021224, 4553030, 793184, 8725559, 8781017, 12739169 Closed in the default model.

2345. MAR08941, EC 6.2.1.-
   Na+ [extracellular] + stearate [extracellular] => Na+ [cytosol] + stearate [cytosol]
   Genes: SLC27A6 or SLC27A1 or SLC27A3 or SLC27A4

2346. Uptake of Octadecanoate (N-C18:0)
   ATP [cytosol] + CoA [cytosol] + stearate [extracellular] => AMP [cytosol] + PPi [cytosol] + stearoyl-CoA [cytosol]
   Evidence: PMID 10518211, 20086080, 12856180, 26635907 Closed in the default model.

2347. Fatty Acid Intracellular Transport, EC 2.4.99.7
   stearoyl-CoA [cytosol] <=> stearoyl-CoA [peroxisome]

2348. Transport of Stearoyl Coenzyme A from Cytosol to Peroxisomes
   ATP [cytosol] + H2O [cytosol] + stearoyl-CoA [cytosol] => ADP [cytosol] + H+ [cytosol] + Pi [cytosol] + stearoyl-CoA [peroxisome]
   Genes: ABCD1

2349. MAR09793
   stearidonic acid [lysosome] => stearidonic acid [cytosol]
   Genes: SLC27A5

2350. MAR00355
   ATP [cytosol] + H2O [cytosol] + stearidonic acid [cytosol] => ADP [cytosol] + H+ [cytosol] + Pi [cytosol] + stearidonic acid [extracellular]
   Genes: ABCA1 Closed in the default model.

2351. MAR00352
   stearidonic acid [extracellular] => stearidonic acid [cytosol]
   Genes: SLC27A6 or FABP3 or SLC27A1 or CD36 or SLC27A3 or FABP2 or FABP1 or FABP7 or FABP5 or SLC27A4 or FABP6 or FABP4 or FABP12 or FABP9

2352. MAR09794
   tricosanoic acid [lysosome] => tricosanoic acid [cytosol]

2353. MAR00329
   ATP [cytosol] + H2O [cytosol] + tricosanoic acid [cytosol] => ADP [cytosol] + H+ [cytosol] + Pi [cytosol] + tricosanoic acid [extracellular]
   Genes: ABCA1

2354. MAR00326
   tricosanoic acid [extracellular] => tricosanoic acid [cytosol]
   Genes: SLC27A6 or FABP3 or SLC27A1 or CD36 or SLC27A3 or FABP2 or FABP1 or FABP7 or FABP5 or SLC27A4 or FABP6 or FABP4 or FABP12 or FABP9 Closed in the default model.

2355. MAR09795
   tridecylic acid [lysosome] => tridecylic acid [cytosol]

2356. MAR00194
   ATP [cytosol] + H2O [cytosol] + tridecylic acid [cytosol] => ADP [cytosol] + H+ [cytosol] + Pi [cytosol] + tridecylic acid [extracellular]
   Genes: ABCA1 Closed in the default model.

2357. MAR00191
   tridecylic acid [extracellular] => tridecylic acid [cytosol]
   Genes: SLC27A6 or FABP3 or SLC27A1 or CD36 or SLC27A3 or FABP2 or FABP1 or FABP7 or FABP5 or SLC27A4 or FABP6 or FABP4 or FABP12 or FABP9

2358. MAR09796
   ximenic acid [lysosome] => ximenic acid [cytosol]

2359. MAR00347
   ATP [cytosol] + H2O [cytosol] + ximenic acid [cytosol] => ADP [cytosol] + H+ [cytosol] + Pi [cytosol] + ximenic acid [extracellular]
   Genes: ABCA1 Closed in the default model.

2360. MAR00344
   ximenic acid [extracellular] => ximenic acid [cytosol]
   Genes: SLC27A6 or FABP3 or SLC27A1 or CD36 or SLC27A3 or FABP2 or FABP1 or FABP7 or FABP5 or SLC27A4 or FABP6 or FABP4 or FABP12 or FABP9

2361. MAR00731
   ceramide pool [cytosol] => ceramide pool [Golgi apparatus]
   Genes: CERT1

2362. MAR00732
   CoA [cytosol] <=> CoA [Golgi apparatus]

2363. MAR00918
   UDP-galactose [cytosol] + UMP [Golgi apparatus] <=> UDP-galactose [Golgi apparatus] + UMP [cytosol]
   Genes: SLC35A3 or SLC35D2 or SLC35B4 or SLC35D2-HSD17B3

2364. MAR07715
   UMP [cytosol] <=> UMP [lysosome]

2365. MAR07204
   UDP-glucuronate [cytosol] + UMP [Golgi apparatus] <=> UDP-glucuronate [Golgi apparatus] + UMP [cytosol]

2366. MAR07433
   UDP-N-acetyl-D-galactosamine [cytosol] + UMP [Golgi apparatus] <=> UDP-N-acetyl-D-galactosamine [Golgi apparatus] + UMP [cytosol]
   Genes: SLC35A2

2367. MAR07434
   UDP-N-acetylglucosamine [cytosol] + UMP [Golgi apparatus] <=> UDP-N-acetylglucosamine [Golgi apparatus] + UMP [cytosol]
   Genes: SLC35D2 or SLC35D2-HSD17B3

2368. MAR04879
   UDP-glucose [cytosol] + UMP [endoplasmic reticulum] <=> UDP-glucose [endoplasmic reticulum] + UMP [cytosol]
   Evidence: PMID 9759482

2369. MAR04880
   UDP-glucuronate [cytosol] + UMP [endoplasmic reticulum] <=> UDP-glucuronate [endoplasmic reticulum] + UMP [cytosol]
   Genes: SLC35D1
   Evidence: PMID 9759482

2370. MAR08859
   UMP [cytosol] => UMP [endoplasmic reticulum] Closed in the default model.

2371. MAR04881
   UDP-N-acetylglucosamine [cytosol] + UMP [endoplasmic reticulum] => UDP-N-acetylglucosamine [endoplasmic reticulum] + UMP [cytosol]
   Genes: SLC35D2 or SLC35D2-HSD17B3
   Evidence: PMID 12759756, 17466261, 9759482

2372. MAR06385
   UDP-galactose [cytosol] + UMP [endoplasmic reticulum] => UDP-galactose [endoplasmic reticulum] + UMP [cytosol]
   Genes: SLC35A2
   Evidence: PMID 12759756

2373. MAR04892
   H2O [cytosol] <=> H2O [Golgi apparatus]

2374. MAR04955
   disialyl-T antigen [Golgi apparatus] => disialyl-T antigen [cytosol] Closed in the default model.

2375. MAR07173
   disialyl-T antigen [cytosol] => disialyl-T antigen [extracellular] Closed in the default model.

2376. MAR07201
   Xyl-L-Ser-[protein] [endoplasmic reticulum] => Xyl-L-Ser-[protein] [Golgi apparatus]

2377. MAR07431
   [protein]-L-serine [cytosol] => [protein]-L-serine [Golgi apparatus] Closed in the default model.

2378. MAR07437
   sialyl-Tn antigen [Golgi apparatus] => sialyl-Tn antigen [cytosol] Closed in the default model.

2379. MAR07184
   sialyl-Tn antigen [cytosol] => sialyl-Tn antigen [extracellular] Closed in the default model.

2380. MAR07693
   CMP [Golgi apparatus] + CMP-N-acetylneuraminate [cytosol] <=> CMP [cytosol] + CMP-N-acetylneuraminate [Golgi apparatus]
   Genes: SLC35A1

2381. MAR07740
   PAPS [cytosol] <=> PAPS [Golgi apparatus]
   Genes: SLC35B2

2382. MAR07743
   GDP [cytosol] + H+ [cytosol] <=> GDP [Golgi apparatus] + H+ [Golgi apparatus]
   Genes: KPNA6 or XPO7 or XPO6

2383. MAR07793
   H+ [cytosol] <=> H+ [Golgi apparatus]

2384. MAR08084
   cGMP [cytosol] => cGMP [Golgi apparatus] Closed in the default model.

2385. MAR08086
   cAMP [cytosol] => cAMP [Golgi apparatus] Closed in the default model.

2386. MAR08153
   gal-glcnac-gal-globoside [cytosol] <=> gal-glcnac-gal-globoside [Golgi apparatus]

2387. MAR08157
   sialyl(1,3)-sialyl(2,6)-galactosylgloboside [cytosol] <=> sialyl(1,3)-sialyl(2,6)-galactosylgloboside [Golgi apparatus]

2388. MAR08160
   sialyl(2,3)-sialyl(2,6)-galactosylgloboside [cytosol] <=> sialyl(2,3)-sialyl(2,6)-galactosylgloboside [Golgi apparatus]

2389. MAR08163
   disialylgalactosylgloboside [cytosol] => disialylgalactosylgloboside [Golgi apparatus] Closed in the default model.

2390. MAR08195
   beta-GalNAc-globoside [cytosol] <=> beta-GalNAc-globoside [Golgi apparatus]

2391. MAR08199
   alpha-GalNAc-globoside [cytosol] <=> alpha-GalNAc-globoside [Golgi apparatus]

2392. MAR08205
   D-galactosyl-N-acylsphingosine [cytosol] => D-galactosyl-N-acylsphingosine [Golgi apparatus] Closed in the default model.

2393. MAR08207
   sulfatide galactocerebroside [cytosol] <=> sulfatide galactocerebroside [Golgi apparatus]

2394. MAR08213
   digalactosylceramidesulfate [cytosol] => digalactosylceramidesulfate [Golgi apparatus] Closed in the default model.

2395. MAR08215
   digalactosylceramide [cytosol] => digalactosylceramide [Golgi apparatus] Closed in the default model.

2396. MAR08222
   fucosyl-galactosylgloboside [cytosol] => fucosyl-galactosylgloboside [Golgi apparatus] Closed in the default model.

2397. MAR08230
   9-O-acetylated-GD3 [cytosol] <=> 9-O-acetylated-GD3 [Golgi apparatus]

2398. MAR08232
   9-O-acetylated-GT3 [cytosol] <=> 9-O-acetylated-GT3 [Golgi apparatus]

2399. MAR08241
   SM pool [cytosol] => SM pool [Golgi apparatus] Closed in the default model.

2400. Vesicle Transport of Sphingomyelin from Golgi to Extracellular
   SM pool [Golgi apparatus] => SM pool [extracellular] Closed in the default model.

2401. Endocytosis of Sphingomyelin
   ATP [lysosome] + H2O [lysosome] + SM pool [extracellular] => ADP [lysosome] + H+ [lysosome] + Pi [lysosome] + SM pool [lysosome] Closed in the default model.

2402. MAR08252
   galgalgalthcrm heparan sulfate [cytosol] <=> galgalgalthcrm heparan sulfate [Golgi apparatus]

2403. MAR08265
   fucacgalfucgalacglcgalgluside heparan sulfate [cytosol] <=> fucacgalfucgalacglcgalgluside heparan sulfate [Golgi apparatus]

2404. MAR08269
   fucgalfucgalacglcgalgluside heparan sulfate [cytosol] <=> fucgalfucgalacglcgalgluside heparan sulfate [Golgi apparatus]

2405. MAR08272
   glycolipid [cytosol] => glycolipid [Golgi apparatus] Closed in the default model.

2406. MAR08282
   galfuc12gal14acglcgalgluside heparan sulfate [cytosol] <=> galfuc12gal14acglcgalgluside heparan sulfate [Golgi apparatus]

2407. MAR08289
   type III A glycolipid [cytosol] <=> type III A glycolipid [Golgi apparatus]

2408. MAR08296
   type IIIAb [cytosol] <=> type IIIAb [Golgi apparatus]

2409. MAR08299
   galfucgalacglcgal14acglcgalgluside heparan sulfate [cytosol] => galfucgalacglcgal14acglcgalgluside heparan sulfate [Golgi apparatus] Closed in the default model.

2410. Blood Group Intracellular Transport, EC 3.2.1.23
   galfucgalacglcgal14acglcgalgluside heparan sulfate [Golgi apparatus] <=> G00083 [cytosol]

2411. MAR09646
   G00083 [cytosol] <=> G00083 [extracellular]

2412. MAR08303
   galgalfucfucgalacglcgalacglcgal14acglcgalgluside heparan sulfate [cytosol] <=> galgalfucfucgalacglcgalacglcgal14acglcgalgluside heparan sulfate [Golgi apparatus]

2413. MAR08310
   fucfucfucgalacglc13galacglcgal14acglcgalgluside heparan sulfate [cytosol] <=> fucfucfucgalacglc13galacglcgal14acglcgalgluside heparan sulfate [Golgi apparatus]

2414. MAR08312
   fucfuc132galacglcgal14acglcgalgluside heparan sulfate [cytosol] => fucfuc132galacglcgal14acglcgalgluside heparan sulfate [Golgi apparatus] Closed in the default model.

2415. MAR08314
   fucfucfucgalacglcgal14acglcgalgluside heparan sulfate [cytosol] => fucfucfucgalacglcgal14acglcgalgluside heparan sulfate [Golgi apparatus] Closed in the default model.

2416. MAR08320
   IV3Neu5Ac,III4Fuc-Lc4Cer [cytosol] <=> IV3Neu5Ac,III4Fuc-Lc4Cer [Golgi apparatus]

2417. MAR08323
   lacto-N-fucopentaosyl-III-ceramide [cytosol] => lacto-N-fucopentaosyl-III-ceramide [Golgi apparatus] Closed in the default model.

2418. MAR08328
   3,8-LD1 [cytosol] => 3,8-LD1 [Golgi apparatus] Closed in the default model.

2419. MAR08335
   III3Fuc-nLc6Cer [cytosol] => III3Fuc-nLc6Cer [Golgi apparatus] Closed in the default model.

2420. MAR08338
   VI3NeuAc-nLc6Cer [cytosol] => VI3NeuAc-nLc6Cer [Golgi apparatus] Closed in the default model.

2421. MAR08793
   PAP [Golgi apparatus] => PAP [cytosol]

2422. MAR08834
   Pi [Golgi apparatus] => Pi [cytosol]

2423. MAR08874
   IV3NeuAc,III3Fuc-nLc4Cer [cytosol] => IV3NeuAc,III3Fuc-nLc4Cer [Golgi apparatus] Closed in the default model.

2424. MAR08880
   GD1beta [cytosol] <=> GD1beta [Golgi apparatus]

2425. MAR08882
   GD1c [cytosol] => GD1c [Golgi apparatus] Closed in the default model.

2426. MAR08895
   GP1calpha [cytosol] <=> GP1calpha [Golgi apparatus]

2427. MAR08897
   GP1c [cytosol] => GP1c [Golgi apparatus] Closed in the default model.

2428. MAR08900
   GQ1balpha [cytosol] <=> GQ1balpha [Golgi apparatus]

2429. MAR08902
   GQ1b [cytosol] => GQ1b [Golgi apparatus] Closed in the default model.

2430. MAR08904
   GT1a [cytosol] => GT1a [Golgi apparatus] Closed in the default model.

2431. MAR08920
   mannose [Golgi apparatus] => mannose [cytosol]

2432. MAR09665
   AMP [Golgi apparatus] => AMP [cytosol] Closed in the default model.

2433. MAR09666
   phosphatidate-LD-PC pool [Golgi apparatus] => phosphatidate-LD-PC pool [cytosol] Closed in the default model.

2434. phosphatidate-LD-PC pool transport(Cytosol to Mitochondria)
   phosphatidate-LD-PC pool [cytosol] => phosphatidate-LD-PC pool [mitochondria] Closed in the default model.

2435. MAR09667
   n5m2masn [Golgi apparatus] <=> n5m2masn [cytosol]

2436. MAR09648
   n5m2masn [cytosol] <=> n5m2masn [extracellular]

2437. MAR09668
   glcnac-alpha-1,4-core 2 [Golgi apparatus] => glcnac-alpha-1,4-core 2 [cytosol] Closed in the default model.

2438. MAR09655
   glcnac-alpha-1,4-core 2 [cytosol] => glcnac-alpha-1,4-core 2 [extracellular] Closed in the default model.

2439. MAR09669
   core 5 [Golgi apparatus] => core 5 [cytosol] Closed in the default model.

2440. MAR09660
   core 5 [cytosol] => core 5 [extracellular] Closed in the default model.

2441. MAR09670
   core 7 [Golgi apparatus] => core 7 [cytosol] Closed in the default model.

2442. MAR09661
   core 7 [cytosol] => core 7 [extracellular] Closed in the default model.

2443. MAR09671
   core 8 [Golgi apparatus] => core 8 [cytosol] Closed in the default model.

2444. MAR09662
   core 8 [cytosol] => core 8 [extracellular] Closed in the default model.

2445. MAR07182
   G00032 [Golgi apparatus] => G00032 [extracellular]

2446. MAR07330
   G00022 [Golgi apparatus] => G00022 [extracellular]

2447. MAR07307
   (alpha-D-mannosyl)8-beta-D-mannosyl-diacetylchitobiosyl-L-asparagine (protein) [endoplasmic reticulum] => (alpha-D-mannosyl)8-beta-D-mannosyl-diacetylchitobiosyl-L-asparagine (protein) [Golgi apparatus] Closed in the default model.

2448. MAR01809
   5beta-cholestan-3alpha,7alpha,12alpha-triol [cytosol] <=> 5beta-cholestan-3alpha,7alpha,12alpha-triol [endoplasmic reticulum]

2449. MAR00730
   ceramide pool [cytosol] <=> ceramide pool [endoplasmic reticulum]
   Genes: VAPA or CERT1 or VAPB or CSNK1G2 or PPM1L or PRKD1
   Evidence: PMID 10856719

2450. MAR00768
   glucosylceramide pool [cytosol] => glucosylceramide pool [endoplasmic reticulum]
   Genes: CERT1
   Evidence: PMID 10856719

2451. MAR00771
   SM pool [cytosol] => SM pool [endoplasmic reticulum] Closed in the default model.

2452. MAR00966
   5(S)-HETE [cytosol] => 5(S)-HETE [endoplasmic reticulum] Closed in the default model.

2453. MAR01143
   5-oxo-6-trans-LTB4 [cytosol] <=> 5-oxo-6-trans-LTB4 [endoplasmic reticulum]

2454. MAR01189
   5-oxo-(6E)-12-epi-LTB4 [cytosol] <=> 5-oxo-(6E)-12-epi-LTB4 [endoplasmic reticulum]

2455. MAR01240
   10,11-dihydro-20-trihydroxy-LTB4 [endoplasmic reticulum] => 10,11-dihydro-20-trihydroxy-LTB4 [cytosol]

2456. MAR01252
   20-CoA-20-oxo-LTB4 [cytosol] => 20-CoA-20-oxo-LTB4 [endoplasmic reticulum] Closed in the default model.

2457. MAR01269
   10,11-dihydro-LTB4-CoA [cytosol] => 10,11-dihydro-LTB4-CoA [endoplasmic reticulum]

2458. MAR01392, EC 1.14.99.1
   2 H+ [cytosol] + prostaglandin G1 [cytosol] => H2O [endoplasmic reticulum] + prostaglandin H1 [cytosol]
   Genes: PTGS2 or PTGS1 Closed in the default model.

2459. MAR01937
   pregnenolone [cytosol] <=> pregnenolone [endoplasmic reticulum]

2460. MAR01998
   cortisol [cytosol] <=> cortisol [endoplasmic reticulum]

2461. MAR02039
   estrone [cytosol] => estrone [endoplasmic reticulum] Closed in the default model.

2462. MAR02066
   estrone-2,3-quinone [cytosol] <=> estrone-2,3-quinone [endoplasmic reticulum]

2463. MAR02081
   estrone-3,4-quinone [cytosol] <=> estrone-3,4-quinone [endoplasmic reticulum]

2464. MAR02092
   17beta-estradiol-3,4-quinone [cytosol] <=> 17beta-estradiol-3,4-quinone [endoplasmic reticulum]

2465. MAR02103
   17beta-estradiol-2,3-quinone [cytosol] <=> 17beta-estradiol-2,3-quinone [endoplasmic reticulum]

2466. MAR02554
   leukotriene B5 [cytosol] <=> leukotriene B5 [endoplasmic reticulum]

2467. MAR03953
   6-phospho-D-gluconate [cytosol] <=> 6-phospho-D-gluconate [endoplasmic reticulum]

2468. MAR04846
   AMP [cytosol] + ATP [endoplasmic reticulum] <=> AMP [endoplasmic reticulum] + ATP [cytosol]
   Evidence: PMID 14598172, 18406340, 9759482

2469. MAR04856
   glucose-6-phosphate [cytosol] => glucose-6-phosphate [endoplasmic reticulum]
   Genes: GPI or SLC37A4
   Evidence: PMID 11879177, 12062448 Closed in the default model.

2470. MAR04876
   ribose-5-phosphate [cytosol] <=> ribose-5-phosphate [endoplasmic reticulum]

2471. MAR04877
   ribulose-5-phosphate [cytosol] <=> ribulose-5-phosphate [endoplasmic reticulum]
   Evidence: PMID 16756494

2472. MAR04878
   UDP-glucose [cytosol] => UDP-glucose [endoplasmic reticulum]
   Evidence: PMID 7050120 Closed in the default model.

2473. MAR04883
   H2O [cytosol] <=> H2O [endoplasmic reticulum]
   Evidence: PMID 3888072, 4684694

2474. MAR04894
   O2 [cytosol] <=> O2 [endoplasmic reticulum]

2475. MAR04906
   ADP [endoplasmic reticulum] + ATP [cytosol] => ADP [cytosol] + ATP [endoplasmic reticulum]
   Genes: NME1-NME2 or NME3 or NME4 or NME5 or NME7 or AK9 or NME6 or NME1 or NME2
   Evidence: PMID 1459, 18406340, 8132483, 14598172

2476. MAR04913
   CoA [cytosol] => CoA [endoplasmic reticulum]
   Evidence: PMID 14598172 Closed in the default model.

2477. MAR04917
   CO2 [cytosol] <=> CO2 [endoplasmic reticulum]
   Evidence: PMID 3888072, 911815

2478. MAR04941
   CMP [cytosol] <=> CMP [endoplasmic reticulum]
   Evidence: PMID 7325681

2479. MAR05012
   N-acetyl-D-mannosamine [endoplasmic reticulum] => N-acetyl-D-mannosamine [extracellular]

2480. MAR05205
   apoA1 [cytosol] => apoA1 [endoplasmic reticulum]
   Evidence: PMID 12006608 Closed in the default model.

2481. MAR05245
   VLDL [endoplasmic reticulum] => VLDL [extracellular] Closed in the default model.

2482. MAR00006, EC 3.1.1.34, 3.1.1.23
   VLDL => 10385 TAG-VLDL pool + VLDL remnant  (extracellular)
   Genes: MGLL or ABHD12 or SDC1 or HSPG2 or ABHD6 or LPL or GPIHBP1

2483. MAR00007, EC 3.1.1.34
   H2O + TAG-VLDL pool => 1,2-diacylglycerol-VLDL pool + fatty acid-VLDL pool  (extracellular)
   Genes: LPL

2484. MAR00008, EC 3.1.1.34
   1,2-diacylglycerol-VLDL pool + H2O => 1-acylglycerol-VLDL pool + fatty acid-VLDL pool  (extracellular)
   Genes: LPL

2485. MAR00009
   1-acylglycerol-VLDL pool [extracellular] => 1-acylglycerol-VLDL pool [cytosol]

2486. Triacylglycerol Transport, EC 3.1.6.2
   TAG-VLDL pool [extracellular] => TAG-VLDL pool [cytosol] Closed in the default model.

2487. Export of Triglyceride
   TAG-VLDL pool [cytosol] => TAG-VLDL pool [extracellular] Closed in the default model.

2488. TAG-VLDL pool transport (Cytosol to Endoplasmic reticulum)
   TAG-VLDL pool [cytosol] => TAG-VLDL pool [endoplasmic reticulum] Closed in the default model.

2489. MAR05241
   VLDL remnant [extracellular] => VLDL remnant [lysosome]
   Genes: LDLR

2490. MAR05342
   H+ [cytosol] + Pi [cytosol] <=> H+ [endoplasmic reticulum] + Pi [endoplasmic reticulum]
   Genes: SLC17A7 or SLC17A3
   Evidence: PMID 8691743

2491. MAR05347
   PPi [cytosol] => PPi [endoplasmic reticulum]
   Evidence: PMID 3031070, 6253473 Closed in the default model.

2492. MAR05354
   CDP-choline [cytosol] => CDP-choline [endoplasmic reticulum] Closed in the default model.

2493. MAR06386
   glucose-6-phosphate [cytosol] + Pi [endoplasmic reticulum] => glucose-6-phosphate [endoplasmic reticulum] + Pi [cytosol]
   Genes: SLC37A4
   Evidence: PMID 12811562

2494. MAR06387
   Na+ [cytosol] + Pi [cytosol] <=> Na+ [endoplasmic reticulum] + Pi [endoplasmic reticulum]
   Evidence: PMID 17466261

2495. MAR06388
   Pi [endoplasmic reticulum] + PPi [cytosol] => Pi [cytosol] + PPi [endoplasmic reticulum]
   Evidence: PMID 8691743 Closed in the default model.

2496. MAR06425
   alpha-tocotrienol [cytosol] => alpha-tocotrienol [endoplasmic reticulum] Closed in the default model.

2497. MAR06430
   13-carboxy-alpha-tocotrienol [endoplasmic reticulum] => 13-carboxy-alpha-tocotrienol [cytosol] Closed in the default model.

2498. MAR06431
   13-carboxy-alpha-tocotrienol [cytosol] => 13-carboxy-alpha-tocotrienol [mitochondria]

2499. MAR06445
   13-carboxy-gamma-tocotrienol [endoplasmic reticulum] => 13-carboxy-gamma-tocotrienol [cytosol] Closed in the default model.

2500. MAR06446
   13-carboxy-gamma-tocotrienol [cytosol] => 13-carboxy-gamma-tocotrienol [mitochondria]

2501. MAR06463
   gamma-tocopherol [cytosol] => gamma-tocopherol [endoplasmic reticulum] Closed in the default model.

2502. MAR06468
   13-carboxy-gamma-tocopherol [cytosol] => 13-carboxy-gamma-tocopherol [endoplasmic reticulum] Closed in the default model.

2503. MAR06475
   alpha-tocopherol [cytosol] => alpha-tocopherol [endoplasmic reticulum] Closed in the default model.

2504. MAR06480
   13-carboxy-alpha-tocopherol [endoplasmic reticulum] => 13-carboxy-alpha-tocopherol [cytosol] Closed in the default model.

2505. MAR06481
   13-carboxy-alpha-tocopherol [cytosol] => 13-carboxy-alpha-tocopherol [mitochondria]

2506. MAR07257
   dolichyl-phosphate [endoplasmic reticulum] => dolichyl-phosphate [cytosol]

2507. MAR07262
   dolichol [cytosol] => dolichol [endoplasmic reticulum] Closed in the default model.

2508. MAR07272
   dolichyl-phosphate-D-mannose [cytosol] => dolichyl-phosphate-D-mannose [endoplasmic reticulum]

2509. MAR07273
   G00006 [cytosol] => G00006 [endoplasmic reticulum]

2510. MAR07766
   SAM [cytosol] => SAM [endoplasmic reticulum] Closed in the default model.

2511. MAR07768
   SAH [cytosol] => SAH [endoplasmic reticulum] Closed in the default model.

2512. MAR07772
   NAD+ [endoplasmic reticulum] => NAD+ [cytosol] Closed in the default model.

2513. MAR07776
   NADH [cytosol] => NADH [endoplasmic reticulum] Closed in the default model.

2514. MAR07778
   NADP+ [endoplasmic reticulum] => NADP+ [cytosol] Closed in the default model.

2515. MAR07780
   NADPH [cytosol] => NADPH [endoplasmic reticulum] Closed in the default model.

2516. MAR07789
   FADH2 [cytosol] => FADH2 [endoplasmic reticulum]

2517. MAR07791
   FAD [endoplasmic reticulum] => FAD [cytosol]

2518. MAR07929
   11-deoxycortisol [cytosol] <=> 11-deoxycortisol [endoplasmic reticulum]

2519. MAR07933
   11-deoxycorticosterone [cytosol] => 11-deoxycorticosterone [endoplasmic reticulum] Closed in the default model.

2520. MAR07947
   pregnenolone sulfate [cytosol] <=> pregnenolone sulfate [endoplasmic reticulum]

2521. MAR07953
   dehydroepiandrosterone [cytosol] => dehydroepiandrosterone [endoplasmic reticulum] Closed in the default model.

2522. MAR07956
   testosterone [cytosol] <=> testosterone [endoplasmic reticulum]

2523. MAR07960
   6beta-hydroxytestosterone [cytosol] => 6beta-hydroxytestosterone [endoplasmic reticulum] Closed in the default model.

2524. MAR07963
   estrone-glucuronide [cytosol] <=> estrone-glucuronide [endoplasmic reticulum]

2525. MAR07966
   androsterone-glucuronide [cytosol] <=> androsterone-glucuronide [endoplasmic reticulum]

2526. MAR07969
   estradiol-17beta [cytosol] => estradiol-17beta [endoplasmic reticulum] Closed in the default model.

2527. MAR07981
   etiocholan-3alpha-ol-17-one 3-glucuronide [cytosol] <=> etiocholan-3alpha-ol-17-one 3-glucuronide [endoplasmic reticulum]

2528. MAR07983
   estriol [cytosol] <=> estriol [endoplasmic reticulum]

2529. MAR07985
   16-glucuronide-estriol [cytosol] <=> 16-glucuronide-estriol [endoplasmic reticulum]